GCA_000165735.1 (dienerlab/2026_strain_course): mycobacterial sulfolipid biosynthesis
Organism: an organism or community that the file does not name
6 reactions and 3 genes.

1. Dodecanoyl-[acyl-carrier-protein] hydrolase (rxn06556_c0), EC 3.1.2.21
   H2O + Dodecanoyl-ACP => H+ + ACP + ddca  (cytosol)
   Genes: GL538177_1_77 or GL538208_1_280 or GL538208_1_95
   KEGG R04014; MetaNetX MNXR108591

2. fatty-acyl-ACP hydrolase (rxn08433_c0), EC 3.1.2.14
   H2O + Decanoyl-ACP => H+ + ACP + Decanoate  (cytosol)
   KEGG R08158; MetaNetX MNXR111735

3. fatty-acyl-ACP hydrolase (rxn08434_c0), EC 3.1.2.14
   H2O + Myristoyl-ACP => H+ + ACP + Myristic acid  (cytosol)
   KEGG R08159; MetaNetX MNXR111736

4. fatty-acyl-ACP hydrolase (rxn08438_c0), EC 3.1.2.14
   H2O + Octanoyl-ACP => H+ + ACP + octanoate  (cytosol)
   KEGG R08157; MetaNetX MNXR111734

5. fatty-acyl-ACP hydrolase (rxn09456_c0), EC 3.1.2.14
   H2O + Octadecanoyl-ACP => H+ + ACP + ocdca  (cytosol)

6. RXN-9548 (rxn34724_c0), EC 3.1.2.14
   H2O + Stearoyl-[acyl-carrier protein] => H+ + ACP + ocdca  (cytosol)

Genes: GL538177_1_77, GL538208_1_280, GL538208_1_95